SRR9220767.asm1 (Gibbons-Lab/2021_microbiome_course_data): Glycerophospholipid metabolism
Organism: an organism or community that the file does not name
94 reactions and 15 genes.
The model file names no subsystems; reactions are grouped by the subsystem or pathway that their identifiers have in BiGG, VMH, KEGG or MetaCyc, so a group may be only a fragment of its pathway.

- 2-Acyl-sn-glycero-3-phosphoethanolamine (n-C14:1) + ATP + Tetradecenoate (n-C14:1) -> AMP + Phosphatidylethanolamine (ditetradec-7-enoyl, n-C14:1) + Diphosphate in the cytosol. 2-acyl-glycerophospho-ethanolamine acyltransferase (n-C14:1), no gene assigned.
- Dodecanoyl-ACP (n-C12:0ACP) + H+ + Phosphate -> Acyl carrier protein + Dodecanoly-phosphate (n-C12:0) in the cytosol. Acyl-(acyl carrier protein):phosphate acyltransferase (C12:0), encoded by k141_20_126 or (k141_20_126 and k141_20_127).
- Dodecanoly-phosphate (n-C12:0) + Glycerol 3-phosphate -> 1-dodecanoyl-sn-glycerol 3-phosphate + H+ + Phosphate in the cytosol. Acyl-phosphate:glycerol-3-phosphate acyltransferase (C12:0), encoded by k141_33_128.
- 1-dodecanoyl-sn-glycerol 3-phosphate + Dodecanoyl-ACP (n-C12:0ACP) -> Acyl carrier protein + 1,2-didodecanoyl-sn-glycerol 3-phosphate in the cytosol. 1-tetradecanoyl-sn-glycerol 3-phosphate O-acyltransferase (n-C12:0) (EC 2.3.1.51), no gene assigned.
- CTP + H+ + 1,2-didodecanoyl-sn-glycerol 3-phosphate -> CDP-1,2-didodecanoylglycerol + Diphosphate in the cytosol. CDP-diacylglycerol synthetase (n-C12:0) (EC 2.7.7.41), encoded by k141_25_162.
- CDP-1,2-didodecanoylglycerol + Glycerol 3-phosphate -> CMP + H+ + Phosphatidylglycerophosphate (didodecanoyl, n-C12:0) in the cytosol. Phosphatidylglycerol synthase (n-C12:0) (EC 2.7.8.5), encoded by k141_34_86 or k141_8_52.
- H2O + Phosphatidylglycerophosphate (didodecanoyl, n-C12:0) -> Phosphatidylglycerol (didodecanoyl, n-C12:0) + Phosphate in the cytosol. Phosphatidylglycerol phosphate phosphatase (n-C14:0) (EC 3.1.3.27), no gene assigned.
- H+ + Phosphate + Cis-tetradec-7-enoyl-[acyl-carrier protein] (n-C14:1) -> Acyl carrier protein + Tetradecanoyl-phosphate (n-C14:1) in the cytosol. Acyl-(acyl carrier protein):phosphate acyltransferase (C14:1), encoded by k141_20_126 or (k141_20_126 and k141_20_127).
- Glycerol 3-phosphate + Tetradecanoyl-phosphate (n-C14:1) -> 1-tetradec-7-enoyl-sn-glycerol 3-phosphate + H+ + Phosphate in the cytosol. Acyl-phosphate:glycerol-3-phosphate acyltransferase (C14:1), encoded by k141_33_128.
- 1-tetradec-7-enoyl-sn-glycerol 3-phosphate + Cis-tetradec-7-enoyl-[acyl-carrier protein] (n-C14:1) -> Acyl carrier protein + 1,2-ditetradec-7-enoyl-sn-glycerol 3-phosphate in the cytosol. 1-tetradec-7-enoyl-sn-glycerol 3-phosphate O-acyltransferase (n-C14:1) (EC 2.3.1.51), no gene assigned.
- CTP + H+ + 1,2-ditetradec-7-enoyl-sn-glycerol 3-phosphate -> CDP-1,2-ditetradec-7-enoylglycerol + Diphosphate in the cytosol. CDP-diacylglycerol synthetase (n-C14:1) (EC 2.7.7.41), encoded by k141_25_162.
- CDP-1,2-ditetradec-7-enoylglycerol + Glycerol 3-phosphate -> CMP + H+ + Phosphatidylglycerophosphate (ditetradec-7-enoyl, n-C14:1) in the cytosol. Phosphatidylglycerol synthase (n-C14:1), encoded by k141_34_86 or k141_8_52.
- H2O + Phosphatidylglycerophosphate (ditetradec-7-enoyl, n-C14:1) -> Phosphatidylglycerol (ditetradec-7-enoyl, n-C14:1) + Phosphate in the cytosol. Phosphatidylglycerol phosphate phosphatase (n-C14:1), no gene assigned.
- H+ + Cis-hexadec-9-enoyl-[acyl-carrier protein] (n-C16:1) + Phosphate -> Acyl carrier protein + Hexadecanoyl-phosphate (n-C16:1) in the cytosol. Acyl-(acyl carrier protein):phosphate acyltransferase (C16:1), encoded by k141_20_126 or (k141_20_126 and k141_20_127).
- Glycerol 3-phosphate + Hexadecanoyl-phosphate (n-C16:1) -> 1-hexadec-9-enoyl-sn-glycerol 3-phosphate + H+ + Phosphate in the cytosol. Acyl-phosphate:glycerol-3-phosphate acyltransferase (C16:1), encoded by k141_33_128.
- 1-hexadec-9-enoyl-sn-glycerol 3-phosphate + Cis-hexadec-9-enoyl-[acyl-carrier protein] (n-C16:1) -> Acyl carrier protein + 1,2-dihexadec-9-enoyl-sn-glycerol 3-phosphate in the cytosol. 1-hexadec-7-enoyl-sn-glycerol 3-phosphate O-acyltransferase (n-C16:1) (EC 2.3.1.51), no gene assigned.
- CTP + H+ + 1,2-dihexadec-9-enoyl-sn-glycerol 3-phosphate -> CDP-1,2-dihexadec-9-enoylglycerol + Diphosphate in the cytosol. CDP-diacylglycerol synthetase (n-C16:1) (EC 2.7.7.41), encoded by k141_25_162.
- CDP-1,2-dihexadec-9-enoylglycerol + Glycerol 3-phosphate -> CMP + H+ + Phosphatidylglycerophosphate (dihexadec-9-enoyl, n-C16:1) in the cytosol. Phosphatidylglycerol synthase (n-C16:1) (EC 2.7.8.5), encoded by k141_34_86 or k141_8_52.
- H2O + Phosphatidylglycerophosphate (dihexadec-9-enoyl, n-C16:1) -> Phosphatidylglycerol (dihexadec-9-enoyl, n-C16:1) + Phosphate in the cytosol. Phosphatidylglycerol phosphate phosphatase (n-C16:1) (EC 3.1.3.27), no gene assigned.
- H2O + 1,2-dihexadec-9-enoyl-sn-glycerol 3-phosphate -> 1,2-Diacyl-sn-glycerol (dihexadec-9-enoyl, n-C16:1) + Phosphate in the cytosol. Phosphatidate phosphatase (n-C16:1), encoded by k141_34_15.
- 1,2-Diacyl-sn-glycerol (dihexadec-9-enoyl, n-C16:1) + ATP -> ADP + H+ + 1,2-dihexadec-9-enoyl-sn-glycerol 3-phosphate in the cytosol. Diacylglycerol kinase (n-C16:1), encoded by k141_22_65.
- 1,2-Diacyl-sn-glycerol (ditetradecanoyl, n-C14:0) + ATP -> ADP + H+ + 1,2-ditetradecanoyl-sn-glycerol 3-phosphate in the cytosol. Diacylglycerol kinase (n-C14:0), encoded by k141_22_65.
- CTP + H+ + 1,2-ditetradecanoyl-sn-glycerol 3-phosphate -> CDP-1,2-ditetradecanoylglycerol + Diphosphate in the cytosol. CDP-diacylglycerol synthetase (n-C14:0) (EC 2.7.7.41), encoded by k141_25_162.
- CDP-1,2-ditetradecanoylglycerol + Glycerol 3-phosphate -> CMP + H+ + Phosphatidylglycerophosphate (ditetradecanoyl, n-C14:0) in the cytosol. Phosphatidylglycerol synthase (n-C14:0), encoded by k141_34_86 or k141_8_52.
- H2O + Phosphatidylglycerophosphate (ditetradecanoyl, n-C14:0) -> Phosphatidylglycerol (ditetradecanoyl, n-C14:0) + Phosphate in the cytosol. Phosphatidylglycerol phosphate phosphatase (n-C14:0), no gene assigned.
- 1,2-Diacyl-sn-glycerol (ditetradec-7-enoyl, n-C14:1) + ATP -> ADP + H+ + 1,2-ditetradec-7-enoyl-sn-glycerol 3-phosphate in the cytosol. Diacylglycerol kinase (n-C14:1), encoded by k141_22_65.
- Sn-Glycero-3-phosphocholine + H2O -> Choline + Glycerol 3-phosphate + H+ in the cytosol. Glycerophosphodiester phosphodiesterase (Glycerophosphocholine) (EC 3.1.4.2, 3.1.4.46), encoded by k141_25_111 or k141_45_168.
- Dodecanoyl-ACP (n-C12:0ACP) + Glycerol 3-phosphate -> 1-dodecanoyl-sn-glycerol 3-phosphate + Acyl carrier protein in the cytosol. Glycerol-3-phosphate acyltransferase (C12:0) (EC 2.3.1.15), encoded by k141_20_126 or k141_20_127.
- Glycerol 3-phosphate + Cis-tetradec-7-enoyl-[acyl-carrier protein] (n-C14:1) -> 1-tetradec-7-enoyl-sn-glycerol 3-phosphate + Acyl carrier protein in the cytosol. Glycerol-3-phosphate acyltransferase (C14:1) (EC 2.3.1.15), encoded by k141_20_127.
- Glycerol 3-phosphate + Cis-hexadec-9-enoyl-[acyl-carrier protein] (n-C16:1) -> 1-hexadec-9-enoyl-sn-glycerol 3-phosphate + Acyl carrier protein in the cytosol. Glycerol-3-phosphate acyltransferase (C16:1) (EC 2.3.1.15), encoded by k141_20_126 or k141_20_127 or k141_33_128.
- Dihydroxyacetone phosphate + H+ + NADH <-> Glycerol 3-phosphate + NAD+ in the cytosol. Glycerol 3 phosphate dehydrogenase  NAD (EC 1.1.1.8, 1.1.1.94), encoded by k141_25_79 or k141_45_7.
- Glycerol 3-phosphate + Menaquinone 7 -> Dihydroxyacetone phosphate + Menaquinol 7 in the cytosol. Glycerol 3 phosphate dehydrogenase  menaquinone 7, encoded by k141_34_83.
- CDP-1,2-dihexadecanoylglycerol + Glycerol 3-phosphate -> CMP + H+ + Phosphatidylglycerophosphate (dihexadecanoyl, n-C16:0) in the cytosol. Phosphatidylglycerol synthase (n-C16:0) (EC 2.7.8.5), encoded by k141_34_86 or k141_8_52.
- H2O + Phosphatidylglycerophosphate (dihexadecanoyl, n-C16:0) -> Phosphatidylglycerol (dihexadecanoyl, n-C16:0) + Phosphate in the cytosol. Phosphatidylglycerol phosphate phosphatase (n-C16:0) (EC 3.1.3.27), encoded by k141_34_15.
- 2 Phosphatidylglycerol (dihexadecanoyl, n-C16:0) <-> Cardiolipin (tetrahexadecanoyl, n-C16:0) + Glycerol in the cytosol. Cardiolipin synthase (n-C16:0), encoded by k141_45_20.
- CDP-1,2-dihexadecanoylglycerol + Phosphatidylglycerol (dihexadecanoyl, n-C16:0) <-> Cardiolipin (tetrahexadecanoyl, n-C16:0) + CMP + H+ in the cytosol. CLS, no gene assigned.
- CDP-1,2-dioctadecanoylglycerol + Glycerol 3-phosphate -> CMP + H+ + Phosphatidylglycerophosphate (dioctadecanoyl, n-C18:0) in the cytosol. Phosphatidylglycerol synthase (n-C18:0) (EC 2.7.8.5), encoded by k141_34_86 or k141_8_52.
- H2O + Phosphatidylglycerophosphate (dioctadecanoyl, n-C18:0) -> Phosphatidylglycerol (dioctadecanoyl, n-C18:0) + Phosphate in the cytosol. Phosphatidylglycerol phosphate phosphatase (n-C18:0) (EC 3.1.3.27), no gene assigned.
- CDP-1,2-dioctadec-11-enoylglycerol + Glycerol 3-phosphate -> CMP + H+ + Phosphatidylglycerophosphate (dioctadec-11-enoyl, n-C18:1) in the cytosol. Phosphatidylglycerol synthase (n-C18:1) (EC 2.7.8.5), encoded by k141_34_86 or k141_8_52.
- H2O + Phosphatidylglycerophosphate (dioctadec-11-enoyl, n-C18:1) -> Phosphatidylglycerol (dioctadec-11-enoyl, n-C18:1) + Phosphate in the cytosol. Phosphatidylglycerol phosphate phosphatase (n-C18:1) (EC 3.1.3.27), no gene assigned.
- Sn-Glycero-3-phosphocholine + H2O -> Choline + Glycerol 3-phosphate + H+ in the periplasm. Glycerophosphodiester phosphodiesterase (Glycerophosphocholine) (EC 3.1.4.2, 3.1.4.46), encoded by k141_45_168.
- Sn-Glycero-3-phosphoethanolamine + H2O -> Ethanolamine + Glycerol 3-phosphate + H+ in the cytosol. Glycerophosphodiester phosphodiesterase (Glycerophosphoethanolamine) (EC 3.1.4.2, 3.1.4.46), encoded by k141_25_111 or k141_45_168.
- Sn-Glycero-3-phosphoethanolamine + H2O -> Ethanolamine + Glycerol 3-phosphate + H+ in the periplasm. Glycerophosphodiester phosphodiesterase (Glycerophosphoethanolamine) (EC 3.1.4.2, 3.1.4.46), encoded by k141_45_168.
- Glycerophosphoserine + H2O -> Glycerol 3-phosphate + H+ + L-Serine in the cytosol. Glycerophosphodiester phosphodiesterase (Glycerophosphoserine) (EC 3.1.4.46), encoded by k141_25_111 or k141_45_168.
- Glycerophosphoserine + H2O -> Glycerol 3-phosphate + H+ + L-Serine in the periplasm. Glycerophosphodiester phosphodiesterase (Glycerophosphoserine) (EC 3.1.4.46), encoded by k141_45_168.
- Glycerophosphoglycerol + H2O -> Glycerol 3-phosphate + Glycerol + H+ in the cytosol. Glycerophosphodiester phosphodiesterase (Glycerophosphoglycerol) (EC 3.1.4.46), encoded by k141_25_111 or k141_45_168.
- Glycerophosphoglycerol + H2O -> Glycerol 3-phosphate + Glycerol + H+ in the periplasm. Glycerophosphodiester phosphodiesterase (Glycerophosphoglycerol) (EC 3.1.4.46), encoded by k141_45_168.
- 2 Phosphatidylglycerol (didodecanoyl, n-C12:0) <-> Cardiolipin (tetradodecanoyl, n-C12:0) + Glycerol in the periplasm. Cardiolipin synthase (periplasmic, n-C12:0), encoded by k141_33_44 or k141_45_20.
- Cardiolipin (tetradodecanoyl, n-C12:0) + H2O -> H+ + 1,2-didodecanoyl-sn-glycerol 3-phosphate + Phosphatidylglycerol (didodecanoyl, n-C12:0) in the periplasm. Cardiolipin hydrolase (periplasm, n-C12:0), no gene assigned.
- H2O + 1,2-didodecanoyl-sn-glycerol 3-phosphate -> 2-dodecanoyl-sn-glycerol 3-phosphate + Dodecanoate (n-C12:0) in the periplasm. Phospholipase A1 (phosphatidate, n-C12:0) (periplasm) (EC 3.1.1.32), no gene assigned.
- 2 Phosphatidylglycerol (ditetradecanoyl, n-C14:0) <-> Cardiolipin (tetratetradecanoyl, n-C14:0) + Glycerol in the periplasm. Cardiolipin synthase (periplasmic, n-C14:0), encoded by k141_33_44 or k141_45_20.
- Cardiolipin (tetratetradecanoyl, n-C14:0) + H2O -> H+ + 1,2-ditetradecanoyl-sn-glycerol 3-phosphate + Phosphatidylglycerol (ditetradecanoyl, n-C14:0) in the periplasm. Cardiolipin hydrolase (periplasm, n-C14:0), no gene assigned.
- H2O + 1,2-ditetradecanoyl-sn-glycerol 3-phosphate -> 1,2-Diacyl-sn-glycerol (ditetradecanoyl, n-C14:0) + Phosphate in the periplasm. Phosphatidate phosphatase (periplasmic, n-C14:0), no gene assigned.
- 2 Phosphatidylglycerol (ditetradec-7-enoyl, n-C14:1) <-> Cardiolipin (tetratetradec-7-enoyl, n-C14:1) + Glycerol in the periplasm. Cardiolipin synthase (periplasmic, n-C14:1), encoded by k141_33_44 or k141_45_20.
- Cardiolipin (tetratetradec-7-enoyl, n-C14:1) + H2O -> H+ + 1,2-ditetradec-7-enoyl-sn-glycerol 3-phosphate + Phosphatidylglycerol (ditetradec-7-enoyl, n-C14:1) in the periplasm. Cardiolipin hydrolase (periplasm, n-C14:1), no gene assigned.
- H2O + 1,2-ditetradec-7-enoyl-sn-glycerol 3-phosphate -> 1,2-Diacyl-sn-glycerol (ditetradec-7-enoyl, n-C14:1) + Phosphate in the periplasm. Phosphatidate phosphatase (periplasmic, n-C14:1), no gene assigned.
- H2O + 1,2-ditetradec-7-enoyl-sn-glycerol 3-phosphate -> 1-tetradec-7-enoyl-sn-glycerol 3-phosphate + H+ + Tetradecenoate (n-C14:1) in the periplasm. Phospholipase A2 (phosphatidate, n-C14:1) (periplasm) (EC 3.1.1.4), no gene assigned.
- 1-tetradec-7-enoyl-sn-glycerol 3-phosphate + H2O -> Glycerol 3-phosphate + H+ + Tetradecenoate (n-C14:1) in the periplasm. Lysophospholipase L1 (2-acylglycerophosphotidate, n-C14:1) (periplasm) (EC 3.1.1.5), no gene assigned.
- 2 Phosphatidylglycerol (dihexadecanoyl, n-C16:0) <-> Cardiolipin (tetrahexadecanoyl, n-C16:0) + Glycerol in the periplasm. Cardiolipin synthase (periplasmic, n-C16:0), encoded by k141_33_44 or k141_45_20.
- Cardiolipin (tetrahexadecanoyl, n-C16:0) + H2O -> H+ + 1,2-dihexadecanoyl-sn-glycerol 3-phosphate + Phosphatidylglycerol (dihexadecanoyl, n-C16:0) in the periplasm. Cardiolipin hydrolase (periplasm, n-C16:0), no gene assigned.
- H2O + 1,2-dihexadecanoyl-sn-glycerol 3-phosphate -> 1,2-Diacyl-sn-glycerol (dihexadecanoyl, n-C16:0) + Phosphate in the periplasm. Phosphatidate phosphatase (periplasmic, n-C16:0) (EC 3.1.3.4), no gene assigned.
- 2 Phosphatidylglycerol (dihexadec-9-enoyl, n-C16:1) <-> Cardiolipin (tetrahexadec-9-enoyl, n-C16:1) + Glycerol in the periplasm. Cardiolipin synthase (periplasmic, n-C16:1), encoded by k141_33_44 or k141_45_20.
- Cardiolipin (tetrahexadec-9-enoyl, n-C16:1) + H2O -> H+ + 1,2-dihexadec-9-enoyl-sn-glycerol 3-phosphate + Phosphatidylglycerol (dihexadec-9-enoyl, n-C16:1) in the periplasm. Cardiolipin hydrolase (periplasm, n-C16:1), no gene assigned.
- H2O + 1,2-dihexadec-9-enoyl-sn-glycerol 3-phosphate -> 1,2-Diacyl-sn-glycerol (dihexadec-9-enoyl, n-C16:1) + Phosphate in the periplasm. Phosphatidate phosphatase (periplasmic, n-C16:1), no gene assigned.
- H2O + 1,2-dihexadec-9-enoyl-sn-glycerol 3-phosphate -> 1-hexadec-9-enoyl-sn-glycerol 3-phosphate + H+ + Hexadecenoate (n-C16:1) in the periplasm. Phospholipase A2 (phosphatidate, n-C16:1) (periplasm), no gene assigned.
- 1-hexadec-9-enoyl-sn-glycerol 3-phosphate + H2O -> Glycerol 3-phosphate + H+ + Hexadecenoate (n-C16:1) in the periplasm. Lysophospholipase L1 (2-acylglycerophosphotidate, n-C16:1) (periplasm), no gene assigned.
- 2 Phosphatidylglycerol (dioctadecanoyl, n-C18:0) <-> Cardiolipin (tetraoctadecanoyl, n-C18:0) + Glycerol in the periplasm. Cardiolipin synthase (periplasmic, n-C18:0), encoded by k141_33_44 or k141_45_20.
- Cardiolipin (tetraoctadecanoyl, n-C18:0) + H2O -> H+ + 1,2-dioctadecanoyl-sn-glycerol 3-phosphate + Phosphatidylglycerol (dioctadecanoyl, n-C18:0) in the periplasm. Cardiolipin hydrolase (periplasm, n-C18:0), no gene assigned.
- H2O + 1,2-dioctadecanoyl-sn-glycerol 3-phosphate -> 1,2-Diacyl-sn-glycerol (dioctadecanoyl, n-C18:0) + Phosphate in the periplasm. Phosphatidate phosphatase (periplasmic, n-C18:0), no gene assigned.
- 2 Phosphatidylglycerol (dioctadec-11-enoyl, n-C18:1) <-> Cardiolipin (tetraoctadec-11-enoyl, n-C18:1) + Glycerol in the periplasm. Cardiolipin synthase (periplasmic, n-C18:1), encoded by k141_33_44 or k141_45_20.
- Cardiolipin (tetraoctadec-11-enoyl, n-C18:1) + H2O -> H+ + 1,2-dioctadec-11-enoyl-sn-glycerol 3-phosphate + Phosphatidylglycerol (dioctadec-11-enoyl, n-C18:1) in the periplasm. Cardiolipin hydrolase (periplasm, n-C18:1), no gene assigned.
- H2O + 1,2-dioctadec-11-enoyl-sn-glycerol 3-phosphate -> 1,2-Diacyl-sn-glycerol (dioctadec-11-enoyl, n-C18:1) + Phosphate in the periplasm. Phosphatidate phosphatase (periplasmic, n-C18:1), no gene assigned.
- Sn-Glycero-3-phospho-1-inositol + H2O -> Glycerol 3-phosphate + H+ + Myo-Inositol in the cytosol. Glycerophosphodiester phosphodiesterase (Glycerophosphoinositol) (EC 3.1.4.44), encoded by k141_25_111 or k141_45_168.
- Sn-Glycero-3-phospho-1-inositol + H2O -> Glycerol 3-phosphate + H+ + Myo-Inositol in the periplasm. Glycerophosphodiester phosphodiesterase (Glycerophosphoinositol) (EC 3.1.4.44), encoded by k141_45_168.
- 2-dodecanoyl-sn-glycerol 3-phosphate + H2O -> Dodecanoate (n-C12:0) + Glycerol 3-phosphate + 2 H+ in the cytosol. Lysophospholipase L2 (2-acylglycerophosphotidate, n-C12:0) (EC 3.1.1.5), no gene assigned.
- 2-Acyl-sn-glycero-3-phosphoethanolamine (n-C12:0) + ATP + Dodecanoate (n-C12:0) -> AMP + Phosphatidylethanolamine (didodecanoyl, n-C12:0) + Diphosphate in the cytosol. 2-acyl-glycerophospho-ethanolamine acyltransferase (n-C12:0), no gene assigned.
- H2O + Phosphatidylglycerophosphate (didodecanoyl, n-C12:0) -> Phosphatidylglycerol (didodecanoyl, n-C12:0) + Phosphate in the periplasm. Phosphatidylglycerol phosphate phosphatase (periplasm, n-C14:0) (EC 3.1.3.27), no gene assigned.
- H2O + Phosphatidylglycerophosphate (ditetradecanoyl, n-C14:0) -> Phosphatidylglycerol (ditetradecanoyl, n-C14:0) + Phosphate in the periplasm. Phosphatidylglycerol phosphate phosphatase (periplasm, n-C14:0), no gene assigned.
- H2O + Phosphatidylglycerophosphate (ditetradec-7-enoyl, n-C14:1) -> Phosphatidylglycerol (ditetradec-7-enoyl, n-C14:1) + Phosphate in the periplasm. Phosphatidylglycerol phosphate phosphatase (periplasm, n-C14:1), no gene assigned.
- H2O + Phosphatidylglycerophosphate (dihexadecanoyl, n-C16:0) -> Phosphatidylglycerol (dihexadecanoyl, n-C16:0) + Phosphate in the periplasm. Phosphatidylglycerol phosphate phosphatase (periplasm, n-C16:0) (EC 3.1.3.27), no gene assigned.
- H2O + Phosphatidylglycerophosphate (dihexadec-9-enoyl, n-C16:1) -> Phosphatidylglycerol (dihexadec-9-enoyl, n-C16:1) + Phosphate in the periplasm. Phosphatidylglycerol phosphate phosphatase (periplasm, n-C16:1) (EC 3.1.3.27), no gene assigned.
- H2O + Phosphatidylglycerophosphate (dioctadecanoyl, n-C18:0) -> Phosphatidylglycerol (dioctadecanoyl, n-C18:0) + Phosphate in the periplasm. Phosphatidylglycerol phosphate phosphatase (periplasm, n-C18:0) (EC 3.1.3.27), no gene assigned.
- H2O + Phosphatidylglycerophosphate (dioctadec-11-enoyl, n-C18:1) -> Phosphatidylglycerol (dioctadec-11-enoyl, n-C18:1) + Phosphate in the periplasm. Phosphatidylglycerol phosphate phosphatase (periplasm, n-C18:1) (EC 3.1.3.27), no gene assigned.
- H2O + Phosphatidylethanolamine (didodecanoyl, n-C12:0) -> 2-Acyl-sn-glycero-3-phosphoethanolamine (n-C12:0) + Dodecanoate (n-C12:0) + H+ in the periplasm. Phospholipase A1 (phosphatidylethanolamine, n-C12:0) (periplasm), no gene assigned.
- H2O + Phosphatidylethanolamine (ditetradec-7-enoyl, n-C14:1) -> 2-Acyl-sn-glycero-3-phosphoethanolamine (n-C14:1) + H+ + Tetradecenoate (n-C14:1) in the periplasm. Phospholipase A1 (phosphatidylethanolamine, n-C14:1) (periplasm), no gene assigned.
- 1,2-Diacyl-sn-glycerol (dihexadecanoyl, n-C16:0) + ATP -> ADP + H+ + 1,2-dihexadecanoyl-sn-glycerol 3-phosphate in the cytosol. Diacylglycerol kinase (n-C16:0) (EC 2.7.1.107), encoded by k141_22_65.
- CTP + H+ + 1,2-dihexadecanoyl-sn-glycerol 3-phosphate -> CDP-1,2-dihexadecanoylglycerol + Diphosphate in the cytosol. CDP-diacylglycerol synthetase (n-C16:0) (EC 2.7.7.41), encoded by k141_25_162.
- H2O + 1,2-dihexadecanoyl-sn-glycerol 3-phosphate -> 1,2-Diacyl-sn-glycerol (dihexadecanoyl, n-C16:0) + Phosphate in the cytosol. Phosphatidate phosphatase (n-C16:0) (EC 3.1.3.4), encoded by k141_34_15.
- 1,2-Diacyl-sn-glycerol (dioctadecanoyl, n-C18:0) + ATP -> ADP + H+ + 1,2-dioctadecanoyl-sn-glycerol 3-phosphate in the cytosol. Diacylglycerol kinase (n-C18:0), encoded by k141_22_65.
- CTP + H+ + 1,2-dioctadecanoyl-sn-glycerol 3-phosphate -> CDP-1,2-dioctadecanoylglycerol + Diphosphate in the cytosol. CDP-diacylglycerol synthetase (n-C18:0) (EC 2.7.7.41), encoded by k141_25_162.
- H2O + 1,2-dioctadecanoyl-sn-glycerol 3-phosphate -> 1,2-Diacyl-sn-glycerol (dioctadecanoyl, n-C18:0) + Phosphate in the cytosol. Phosphatidate phosphatase (n-C18:0), encoded by k141_34_15.
- 1,2-Diacyl-sn-glycerol (dioctadec-11-enoyl, n-C18:1) + ATP -> ADP + H+ + 1,2-dioctadec-11-enoyl-sn-glycerol 3-phosphate in the cytosol. Diacylglycerol kinase (n-C18:1), encoded by k141_22_65.
- CTP + H+ + 1,2-dioctadec-11-enoyl-sn-glycerol 3-phosphate -> CDP-1,2-dioctadec-11-enoylglycerol + Diphosphate in the cytosol. CDP-diacylglycerol synthetase (n-C18:1) (EC 2.7.7.41), encoded by k141_25_162.
- H2O + 1,2-dioctadec-11-enoyl-sn-glycerol 3-phosphate -> 1,2-Diacyl-sn-glycerol (dioctadec-11-enoyl, n-C18:1) + Phosphate in the cytosol. Phosphatidate phosphatase (n-C18:1), encoded by k141_34_15.

Genes: k141_20_126, k141_20_127, k141_33_128, k141_33_44, k141_45_20, k141_22_65, k141_25_162, k141_25_79, k141_45_7, k141_34_83, k141_25_111, k141_45_168, k141_34_15, k141_34_86, k141_8_52